One subsystem of GCA_002959915.1 (dienerlab/2026_strain_course), a genome-scale metabolic model of an organism or community that the file does not name: 3 reactions and 1 gene.

1. UDP-N-acetyl-D-glucosamine 2-epimerase, EC 5.1.3.14
   H2O + UDP-N-acetylglucosamine => UDP + N-Acetyl-D-mannosamine  (cytosol)
   Genes: PPDE01000003_1_153
   KEGG R00414; MetaNetX MNXR105025

2. UDP-N-acetyl-D-glucosamine 2-epimerase, EC 5.1.3.14
   UDP-N-acetylglucosamine <=> UDP-N-acetyl-D-mannosamine  (cytosol)
   Genes: PPDE01000003_1_153
   MetaNetX MNXR105024

3. N-acetyl-D-mannosamine N-acetylmannosaminohydrolase, EC 5.1.3.14
   H2O + UDP-N-acetyl-D-mannosamine => UDP + N-Acetyl-D-mannosamine  (cytosol)
   Genes: PPDE01000003_1_153
   MetaNetX MNXR107680

Subsystem: UDP-N-acetyl-alpha-D-mannosaminouronate biosynthesis